Nicotinate and nicotinamide metabolism - Novosphingobium sp. EMRT-2
KEGG pathway nor00760
Organism: Novosphingobium sp. EMRT-2 (Prokaryotes > Bacteria > Alphaproteobacteria > Novosphingobium)
Derived from the reference map by orthology, which does not show that the pathway is active here.
Class: Metabolism > Metabolism of cofactors and vitamins

NAD biosynthesis, aspartate => quinolinate => NAD (module M00115, complete in this genome)
1) L-Aspartate => Iminoaspartate. L-Aspartate + Oxygen <=> Iminoaspartate + Hydrogen peroxide (R00481, EC 1.4.3.16). Catalysed by L-aspartate oxidase: nadB (FA702_13045).
2) Iminoaspartate => Quinolinate. Quinolinate + 2 H2O + Orthophosphate <=> Iminoaspartate + Glycerone phosphate (R04292, EC 2.5.1.72). Catalysed by quinolinate synthase: nadA (FA702_11510).
3) Quinolinate => Nicotinate D-ribonucleotide. Nicotinate D-ribonucleotide + Diphosphate + CO2 <=> Quinolinate + 5-Phospho-alpha-D-ribose 1-diphosphate (R03348, EC 2.4.2.19). Catalysed by nicotinate-nucleotide pyrophosphorylase (carboxylating): nadC (FA702_10710).
4) Nicotinate D-ribonucleotide <=> Deamino-NAD+. ATP + Nicotinate D-ribonucleotide <=> Diphosphate + Deamino-NAD+ (R03005, EC 2.7.7.18). Catalysed by nicotinate-nucleotide adenylyltransferase: FA702_11825.
5) Deamino-NAD+ => NAD+. ATP + Deamino-NAD+ + Ammonia <=> AMP + Diphosphate + NAD+ (R00189, EC 6.3.1.5). Catalysed by NAD+ synthase: FA702_09950.

Further reactions
- Succinate semialdehyde => Succinate. Succinate semialdehyde + NAD+ + H2O <=> Succinate + NADH + H+ (R00713, EC 1.2.1.16). Catalysed by succinate-semialdehyde dehydrogenase / glutarate-semialdehyde dehydrogenase: FA702_09190, FA702_18970.
- Succinate semialdehyde => Succinate. Succinate semialdehyde + NADP+ + H2O <=> Succinate + NADPH + H+ (R00714, EC 1.2.1.16, 1.2.1.79). Catalysed by succinate-semialdehyde dehydrogenase / glutarate-semialdehyde dehydrogenase: FA702_09190, FA702_18970.
- Nicotinate D-ribonucleotide => Nicotinate D-ribonucleoside. Nicotinate D-ribonucleotide + H2O <=> Nicotinate D-ribonucleoside + Orthophosphate (R03346, EC 3.1.3.5). Catalysed by 5'-nucleotidase: FA702_12695.
- Deamino-NAD+ => Nicotinate D-ribonucleotide. Deamino-NAD+ + H2O <=> AMP + Nicotinate D-ribonucleotide (R03004, EC 3.6.1.22, 3.6.1.9). Catalysed by NAD+ diphosphatase: nudC (FA702_14750); nucleoside triphosphate diphosphatase: mazG (FA702_02125).
- NAD+ => Nicotinamide D-ribonucleotide. NAD+ + H2O <=> AMP + Nicotinamide D-ribonucleotide (R00103, EC 3.6.1.22, 3.6.1.9). Catalysed by NAD+ diphosphatase: nudC; nucleoside triphosphate diphosphatase: mazG.
- Nicotinamide D-ribonucleotide <=> NAD+. ATP + Nicotinamide D-ribonucleotide <=> Diphosphate + NAD+ (R00137, EC 2.7.7.18). Catalysed by nicotinate-nucleotide adenylyltransferase: FA702_11825.
- NAD+ => NADP+. ATP + NAD+ <=> ADP + NADP+ (R00104, EC 2.7.1.23). Catalysed by NAD+ kinase: FA702_01825.
- NAD+ <=> NADP+. NADPH + NAD+ <=> NADP+ + NADH (R00112, EC 1.6.1.1). Catalysed by NAD(P) transhydrogenase: FA702_16565.
- NAD+ => Nicotinamide. NAD+ + Histone N6-acetyl-L-lysine + H2O <=> Nicotinamide + Histone-L-lysine + O-Acetyl-ADP-ribose + H+ (R10633, EC 2.3.1.286). Catalysed by NAD-dependent protein deacetylase/lipoamidase: FA702_09440.
- NAD+ => Nicotinamide. NAD+ + Protein N6-acetyl-L-lysine + H2O <=> Nicotinamide + Protein lysine + O-Acetyl-ADP-ribose + H+ (R10634, EC 2.3.1.286). Catalysed by NAD-dependent protein deacetylase/lipoamidase: FA702_09440.
- NAD+ <=> NADP+. NADPH + NAD+ + H+ <=> NADP+ + NADH + H+ (R13176, EC 7.1.1.1). Catalysed by proton-translocating NAD(P)+ transhydrogenase subunit alpha: FA702_02580, FA702_02585; proton-translocating NAD(P)+ transhydrogenase subunit beta: FA702_02575.
- Nicotinamide D-ribonucleotide => Nicotinate D-ribonucleotide. Nicotinamide D-ribonucleotide + H2O <=> Nicotinate D-ribonucleotide + Ammonia (R02322, EC 3.5.1.42). Catalysed by nicotinamide-nucleotide amidase: FA702_02175, FA702_03755.
- Nicotinamide D-ribonucleotide => Nicotinamide-beta-riboside. Nicotinamide D-ribonucleotide + H2O <=> Nicotinamide-beta-riboside + Orthophosphate (R02323, EC 3.1.3.5). Catalysed by 5'-nucleotidase: FA702_12695.

Modules complete in this genome
- NAD biosynthesis, aspartate => quinolinate => NAD (M00115)
